AGORA2 Salmonella enterica subsp enterica serovar Paratyphi C strain: Vitamin B6 metabolism
Organism: Salmonella enterica subsp enterica serovar Paratyphi C strain
15 reactions and 19 genes.

1. Erythrose 4-phosphate dehydrogenase, EC 1.2.1.72
   D-Erythrose 4-phosphate + H2O + NAD+ ⇌ 4-Phospho-D-erythronate + 2 H+ + NADH  (cytosol)
   Genes: 476213.4.2523.peg
   MetaNetX MNXR1822

2. Erythronate 4-phosphate (4per) dehydrogenase, EC 1.1.1.290
   4-Phospho-D-erythronate + NAD+ ⇌ H+ + NADH + 2-Oxo-3-hydroxy-4-phosphobutanoate  (cytosol)
   Genes: 476213.4.1377_3.peg or 476213.4.3191_4.peg
   MetaNetX MNXR4160

3. O-Phospho-4-hydroxy-L-threonine:2-oxoglutarate aminotransferase, EC 2.6.1.52
   L-glutamate + 2-Oxo-3-hydroxy-4-phosphobutanoate ⇌ 2-Oxoglutarate + O-Phospho-4-hydroxy-L-threonine  (cytosol)
   Genes: 476213.4.1031.peg
   MetaNetX MNXR32039

4. 4-Hydroxy-L-threonine synthase, EC 4.2.3.1
   H2O + O-Phospho-4-hydroxy-L-threonine → 4-Hydroxy-L-threonine + phosphate  (cytosol)
   Genes: SPC_RS00020 or WP_000781110.1
   MetaNetX MNXR239

5. NAD-dependent threonine 4-phosphate dehydrogenase, EC 1.1.1.262
   NAD+ + O-Phospho-4-hydroxy-L-threonine ⇌ 2-Amino-3-oxo-4-phosphonooxybutyrate + H+ + NADH  (cytosol)
   Genes: 476213.4.156_6.peg
   MetaNetX MNXR85368

6. 4-hydroxythreonine-4-phosphate dehydrogenase, EC 1.1.1.262
   2-Amino-3-oxo-4-phosphonooxybutyrate + H+ → 3-Amino-2-oxopropyl phosphate + CO2  (cytosol)
   Genes: SPC_RS00455 or SPC_RS00835
   MetaNetX MNXR85587

7. pyridoxine 5-phosphate synthase, EC 2.6.99.2
   3-Amino-2-oxopropyl phosphate + 1-deoxy-D-xylulose 5-phosphate → 2 H2O + H+ + Pyridoxine 5-phosphate + phosphate  (cytosol)
   Genes: 476213.4.1124.peg
   MetaNetX MNXR8716

8. Pyridoxine 5-Phosphate Oxidase, EC 1.4.3.5
   O2 + Pyridoxine 5-phosphate → Hydrogen peroxide + Pyridoxal 5-phosphate  (cytosol)
   Genes: 476213.4.2348.peg
   MetaNetX MNXR4138

9. Pyridoxal 5-Phosphate Phosphatase, EC 3.1.3.74
   H2O + Pyridoxal 5-phosphate → phosphate + Pyridoxal  (cytosol)
   Genes: 476213.4.837_16.peg
   Rhea 20536; KEGG R00173; MetaNetX MNXR103368

10. Pyridoxal Kinase, EC 2.7.1.35
   ATP + Pyridoxal → ADP + H+ + Pyridoxal 5-phosphate  (cytosol)
   Genes: 476213.4.1273_11.peg or 476213.4.2345_11.peg
   Rhea 10227; KEGG R00174; MetaNetX MNXR103361

11. pyridoxine 5-phosphate oxidase (anaerboic, EC 1.4.3.5
   NAD+ + Pyridoxine 5-phosphate → H+ + NADH + Pyridoxal 5-phosphate  (cytosol)

12. 4-(phosphonooxy)threonine:NAD oxidoreductase
   NAD+ + O-Phospho-4-hydroxy-L-threonine ⇌ 3-Amino-2-oxopropyl phosphate + CO2 + NADH  (cytosol)
   Genes: SPC_RS00455 or SPC_RS00835

13. Pyridoxamine Kinase, EC 2.7.1.35
   ATP + Pyridoxamine → ADP + H+ + Pyridoxamine 5-phosphate  (cytosol)
   Genes: (SPC_RS06045 or SPC_RS11360) or (SPC_RS00015 or WP_000241685.1)
   Rhea 25107; KEGG R02493; MetaNetX MNXR103357

14. Pyridoxamine 5-Phosphate Oxidase, EC 1.4.3.5
   H2O + O2 + Pyridoxamine 5-phosphate → Hydrogen peroxide + Ammonium + Pyridoxal 5-phosphate  (cytosol)
   Genes: SPC_RS11370
   MetaNetX MNXR84084

15. Pyridoxine Kinase, EC 2.7.1.35
   ATP + Pyridoxine → ADP + H+ + Pyridoxine 5-phosphate  (cytosol)
   Genes: (SPC_RS06045 or SPC_RS11360) or (SPC_RS00015 or WP_000241685.1)
   Rhea 25111; KEGG R01909; MetaNetX MNXR103362